One subsystem of Lactobacillus reuteri strain KLR2001 (Tjmoutinho/Lactobacillus), a genome-scale metabolic model of Limosilactobacillus reuteri: 8 reactions and 10 genes.
The model file names no subsystems; reactions are grouped by the subsystem or pathway that their identifiers have in BiGG, VMH, KEGG or MetaCyc, so a group may be only a fragment of its pathway.

1. (S)-2-Methyl-3-oxopropanoyl-CoA:pyruvate carboxyltransferase, EC 2.1.3.1
   Pyruvate + D-methylmalonyl-CoA <=> Oxaloacetate + Propionyl-CoA  (cytosol)
   Genes: 1598_._293_._peg_._756

2. Malonyl-CoA:pyruvate carboxytransferase, EC 2.1.3.1
   Pyruvate + Malonyl-CoA <=> Acetyl-CoA + Oxaloacetate  (cytosol)
   Genes: 1598_._293_._peg_._756

3. propanoyl-CoA:phosphate propanoyltransferase, EC 2.3.1.-, 2.3.1.222, 2.3.1.8
   Phosphate + Propionyl-CoA <=> CoA + Propionyl phosphate  (cytosol)
   Genes: 1598_._293_._peg_._2176

4. ATP:propanoate phosphotransferase, EC 2.7.2.1, 2.7.2.15
   ATP + Propionate <=> ADP + Propionyl phosphate  (cytosol)
   Genes: 1598_._293_._peg_._150 or 1598_._293_._peg_._250

5. 3-oxopropanoate:NADP+ oxidoreductase (CoA-malonylating), EC 1.2.1.-, 1.2.1.18, 1.2.1.75
   NADP + CoA + 3-Oxopropanoate <=> NADPH + H+ + Malonyl-CoA  (cytosol)
   Genes: 1598_._293_._peg_._463

6. Propane-1,3-diol:NAD+ 1-oxidoreductase, EC 1.1.1.1, 1.1.1.202
   NADH + H+ + Propanal <=> NAD + Optal  (cytosol)
   Genes: 1598_._293_._peg_._732

7. 2-Hydroxybutyrate:NAD+ oxidoreductase, EC 1.1.1.27
   NAD + 2-Hydroxybutyrate <=> NADH + H+ + 2-Oxobutyrate  (cytosol)
   Genes: 1598_._293_._peg_._1033 or 1598_._293_._peg_._1205 or 1598_._293_._peg_._1492 or 1598_._293_._peg_._545

8. propanoyl-CoA:formate C-propanoyltransferase, EC 2.3.1.-, 2.3.1.54
   CoA + 2-Oxobutyrate => Formate + Propionyl-CoA  (cytosol)

Genes: 1598_._293_._peg_._756, 1598_._293_._peg_._463, 1598_._293_._peg_._2176, 1598_._293_._peg_._150, 1598_._293_._peg_._250, 1598_._293_._peg_._732, 1598_._293_._peg_._1033, 1598_._293_._peg_._1205, 1598_._293_._peg_._1492, 1598_._293_._peg_._545

Subsystem: Propanoate metabolism